Organism: Bacteroides sp. 1_1_14
Category: Metabolite Pathway / Metabolic
Propagated by homology from SMP0002042

Summary:
The biosynthesis of thiamin begins with a PRPP being degraded by reacting with a water molecule and an L-glutamine through a amidophosphoribosyl transferase resulting in the release of an L-glutamate, a diphosphate and a 5-phospho-beta-d-ribosylamine(PRA). The latter compound, PRA, is further degrade through a phosphoribosylamine glycine ligase by reacting with a glycine and an ATP. This reaction results in the release of a hydrogen ion, an ADP, a phosphate and a N1-(5-phospho-beta-d-ribosyl)glycinamide(GAR). GAR can be metabolized by two different phosphoribosylglycinamide formyltransferase. GAR reacts with a N10-formyl tetrahydrofolate, in this case 10-formyl-tetrahydrofolate mono-L-glutamate, through a phosphoribosylglycinamide formyltransferase 1 resulting in the release of a hydroge ion, a tetrahydrofolate and a N2-formyl-N1-(5-phospho-Beta-D-ribosyl)glycinamide(FGAR). On the other hand, GAR can react with a formate and an ATP molecule through a phosphoribosylglycinamide formyltransferase 2 resulting in a release of a ADP, a phosphate, a hydrogen ion and a FGAR. The FGAR compound gets degraded by interacting with a water molecule, an L-glutamine and an ATP molecule thorugh a phosphoribosylformylglycinamide synthase resulting in the release of a L-glutamate, a phosphate, an ADP molecule, a hydrogen ion and a 2-(formamido)-N1-(5-phopho-Beta-D-ribosyl)acetamidine (FGAM). This compound is further degraded by reacting with an ATP molecule through a phosphoribosylformylglycinamide cyclo-ligase resulting in the release of a phosphate, an ADP, a hydrogen ion and a 5-amino-1-(5-phospho-beta-d-ribosyl)imidazole (AIR). The AIR molecule is degraded by reacting with a S-adenosyl-L-methionine through a HMP-P synthase resulting in the release of 3 hydrogen ions, a carbon monoxide, a formate molecule, L-methionine, 5'-deoxyadenosine and 4- amino-2-methyl-5-phophomethylpyrimidine (HMP-P). This resulting compound is phosphorylated thorugh a ATP driven phosphohydroxymethylpyrimidine kinase resulting in the release of an ADP and 4-amino-2-methyl-5-diphosphomethylpyrimidine (HMP-PP). The resulting compound interacts with a thiazole tautomer and 2 hydrogen ion through a Thiamine phosphate synthase resulting in the release of a pyrophosphate, a carbon dioxide molecule and Thiamin phosphate. This compound is phosphorylated through an ATP driven thiamin monophosphate kinase resulting in a release of an ADP and a thiamin diphosphate.

Pathway: Thiamine Pyrophosphate Biosynthesis (SMP0470584)